Lactobacillus ruminis strain WC1T17 (Tjmoutinho/Lactobacillus): Sphingolipid metabolism
Organism: Ligilactobacillus ruminis
3 reactions and 3 genes.
The model file names no subsystems; reactions are grouped by the subsystem or pathway that their identifiers have in BiGG, VMH, KEGG or MetaCyc, so a group may be only a fragment of its pathway.

- H2O + LacCer ⇌ Galactose + Glucocerebroside in the cytosol. beta-D-Galactosyl-1,4-beta-D-glucosylceramide galactohydrolase (EC 3.2.1.23), encoded by 1623_._13_._peg_._509 or 1623_._13_._peg_._990.
- H2O + LacCer ⇌ beta D-Galactose + Glucocerebroside in the cytosol. beta-D-Galactosyl-1,4-beta-D-glucosylceramide galactohydrolase (EC 3.2.1.23), encoded by 1623_._13_._peg_._509 or 1623_._13_._peg_._990.
- H2O + Sphingomyelin ⇌ H+ + Ceramide + Phosphocholine in the cytosol. Sphingomyelin cholinephosphohydrolase (EC 3.1.4.12), encoded by 1623_._13_._peg_._721.